Microbial metabolism in diverse environments - Pseudomonas tremae (part 2 of 2)
KEGG pathway ptre01120
Organism: Pseudomonas tremae (Prokaryotes > Bacteria > other Gammaproteobacteria > Pseudomonas)
The steps and any description are KEGG's general ones. This genome's genes are matched to them by orthology.
Only part of this genome's gene assignments is listed here.

Further reactions:
  2-Oxoglutarate <=> Succinyl-CoA. 2-Oxoglutarate + CoA + NAD+ <=> Succinyl-CoA + CO2 + NADH + H+ (R08549, EC 1.2.1.105). Catalysed by dihydrolipoyl dehydrogenase: lpdA; 2-oxoglutarate dehydrogenase E2 component (dihydrolipoamide succinyltransferase): odhB (I9H09_15595).
  4-Aminobutanoate <=> Succinate semialdehyde. 4-Aminobutanoate + 2-Oxoglutarate <=> Succinate semialdehyde + L-Glutamate (R01648, EC 2.6.1.19). Catalysed by 4-aminobutyrate aminotransferase / (S)-3-amino-2-methylpropionate transaminase / 5-aminovalerate transaminase: gabT; 5-aminovalerate/4-aminobutyrate aminotransferase: gabT.
  L-Glutamate <=> L-Glutamyl-tRNA(Glu). tRNA(Glu) + L-Glutamate + ATP <=> L-Glutamyl-tRNA(Glu) + Diphosphate + AMP (R05578, EC 6.1.1.17). Catalysed by glutamyl-tRNA synthetase: I9H09_15785.
  (S)-4-Amino-5-oxopentanoate <=> 5-Aminolevulinate. 5-Aminolevulinate <=> (S)-4-Amino-5-oxopentanoate (R02272, EC 5.4.3.8). Catalysed by glutamate-1-semialdehyde 2,1-aminomutase: hemL (I9H09_20615).
  5-Aminolevulinate <=> Porphobilinogen. 2 5-Aminolevulinate <=> Porphobilinogen + 2 H2O (R00036, EC 4.2.1.24). Catalysed by porphobilinogen synthase: hemB (I9H09_01935).
  Porphobilinogen <=> Hydroxymethylbilane. 4 Porphobilinogen + H2O <=> Hydroxymethylbilane + 4 Ammonia (R00084, EC 2.5.1.61). Catalysed by hydroxymethylbilane synthase: hemC (I9H09_25785).
  Hydroxymethylbilane <=> Uroporphyrinogen III. Hydroxymethylbilane <=> Uroporphyrinogen III + H2O (R03165, EC 4.2.1.75). Catalysed by uroporphyrinogen-III synthase: I9H09_25780.
  Uroporphyrinogen III <=> Precorrin 2. 2 S-Adenosyl-L-methionine + Uroporphyrinogen III <=> 2 S-Adenosyl-L-homocysteine + Precorrin 2 (R03194, EC 2.1.1.107). Catalysed by uroporphyrin-III C-methyltransferase / precorrin-2 dehydrogenase / sirohydrochlorin ferrochelatase: cobA (I9H09_10860); uroporphyrin-III C-methyltransferase: cobA (I9H09_15155).
  Precorrin 2 <=> Sirohydrochlorin. Precorrin 2 + NAD+ <=> Sirohydrochlorin + NADH + H+ (R03947, EC 1.3.1.76). Catalysed by uroporphyrin-III C-methyltransferase / precorrin-2 dehydrogenase / sirohydrochlorin ferrochelatase: cobA.
  Isocitrate <=> Glyoxylate. Isocitrate <=> Succinate + Glyoxylate (R00479, EC 4.1.3.1). Catalysed by isocitrate/methylisocitrate lyase: aceA.
  3-Phospho-D-glycerate <=> 3-Phosphonooxypyruvate. 3-Phospho-D-glycerate + NAD+ <=> 3-Phosphonooxypyruvate + NADH + H+ (R01513, EC 1.1.1.95). Catalysed by D-3-phosphoglycerate dehydrogenase / 2-oxoglutarate reductase: I9H09_08200, I9H09_18130.
  D-Ribose 5-phosphate <=> 5-Phospho-alpha-D-ribose 1-diphosphate. ATP + D-Ribose 5-phosphate <=> AMP + 5-Phospho-alpha-D-ribose 1-diphosphate (R01049, EC 2.7.6.1). Catalysed by ribose-phosphate pyrophosphokinase: I9H09_04515.
  L-Serine <=> O-Acetyl-L-serine. L-Serine + Acetyl-CoA <=> O-Acetyl-L-serine + CoA (R00586, EC 2.3.1.30). Catalysed by serine O-acetyltransferase: cysE (I9H09_05940), I9H09_09380, I9H09_22480.
  Hydrogen sulfide + O-Acetyl-L-serine <=> Acetate + L-Cysteine. O-Acetyl-L-serine + Hydrogen sulfide <=> L-Cysteine + Acetate (R00897, EC 2.5.1.47). Catalysed by cysteine synthase: cysK (I9H09_16935).
  L-Serine <=> 5,10-Methylenetetrahydromethanopterin. L-Serine + 5,6,7,8-Tetrahydromethanopterin <=> 5,10-Methylenetetrahydromethanopterin + Glycine + H2O (R09099, EC 2.1.2.1). Catalysed by glycine hydroxymethyltransferase: I9H09_20335, I9H09_23065.
  2-Phospho-D-glycerate <=> 3-Phospho-D-glycerate (R01518, EC 5.4.2.12). Catalysed by 2,3-bisphosphoglycerate-independent phosphoglycerate mutase: I9H09_24140.
  alpha-D-Glucose 6-phosphate <=> beta-D-Fructose 6-phosphate (R02740, EC 5.3.1.9). Catalysed by glucose-6-phosphate isomerase: pgi.
  3,4-Dihydroxybenzoate <=> 3-Carboxy-cis,cis-muconate. 3,4-Dihydroxybenzoate + Oxygen <=> 3-Carboxy-cis,cis-muconate (R01631, EC 1.13.11.3). Catalysed by protocatechuate 3,4-dioxygenase, alpha subunit: pcaG (I9H09_14880); protocatechuate 3,4-dioxygenase, beta subunit: pcaH (I9H09_14885).
  4-Hydroxybenzoate <=> 3,4-Dihydroxybenzoate. 4-Hydroxybenzoate + Oxygen + NADPH + H+ <=> 3,4-Dihydroxybenzoate + NADP+ + H2O (R01298, EC 1.14.13.2). Catalysed by p-hydroxybenzoate 3-monooxygenase: pobA (I9H09_08430).
  4-Hydroxybenzoate <=> 4-Hydroxybenzoyl-CoA. 4-Hydroxybenzoyl-CoA + H2O <=> 4-Hydroxybenzoate + CoA (R01301, EC 3.1.2.23). Catalysed by 4-hydroxybenzoyl-CoA thioesterase: ybgC (I9H09_06945).
  S-Formylglutathione <=> Formate. S-Formylglutathione + H2O <=> Formate + Glutathione (R00527, EC 3.1.2.12). Catalysed by S-formylglutathione hydrolase: fghA (I9H09_06720).
  D-Gluconic acid <=> 6-Phospho-D-gluconate. ATP + D-Gluconic acid <=> ADP + 6-Phospho-D-gluconate (R01737, EC 2.7.1.12). Catalysed by gluconokinase: I9H09_10045.
  D-Gluconic acid <=> 2-Keto-D-gluconic acid. D-Gluconic acid + NADP+ <=> 2-Keto-D-gluconic acid + NADPH + H+ (R01739, EC 1.1.1.215). Catalysed by glyoxylate/hydroxypyruvate/2-ketogluconate reductase: I9H09_04990.
  L-Aspartate 4-semialdehyde <=> (2S,4S)-4-Hydroxy-2,3,4,5-tetrahydrodipicolinate. L-Aspartate 4-semialdehyde + Pyruvate <=> (2S,4S)-4-Hydroxy-2,3,4,5-tetrahydrodipicolinate + H2O (R10147, EC 4.3.3.7). Catalysed by 4-hydroxy-tetrahydrodipicolinate synthase: I9H09_17210.
  3-Hydroxypimeloyl-CoA <=> 3-Oxopimeloyl-CoA. 3-Hydroxypimeloyl-CoA + NAD+ <=> 3-Oxopimeloyl-CoA + NADH + H+ (R05305, EC 1.1.1.35). Catalysed by 3-hydroxyacyl-CoA dehydrogenase / enoyl-CoA hydratase / 3-hydroxybutyryl-CoA epimerase / enoyl-CoA isomerase: fadB.
  3-Oxopimeloyl-CoA <=> Glutaryl-CoA. 3-Oxopimeloyl-CoA + CoA <=> Glutaryl-CoA + Acetyl-CoA (R05586, EC 2.3.1.16). Catalysed by acetyl-CoA acyltransferase: fadA.
  Xanthine <=> Urate. Xanthine + NAD+ + H2O <=> Urate + NADH + H+ (R02103, EC 1.17.1.4). Catalysed by xanthine dehydrogenase YagR molybdenum-binding subunit: I9H09_13590, I9H09_20405; xanthine dehydrogenase YagS FAD-binding subunit: I9H09_13595, I9H09_20410; xanthine dehydrogenase small subunit: xdhA (I9H09_09655); xanthine dehydrogenase large subunit: xdhB (I9H09_09650); xanthine dehydrogenase YagT iron-sulfur-binding subunit: I9H09_13600, I9H09_20415.
  5-Hydroxyisourate <=> 5-Hydroxy-2-oxo-4-ureido-2,5-dihydro-1H-imidazole-5-carboxylate. 5-Hydroxyisourate + H2O <=> 5-Hydroxy-2-oxo-4-ureido-2,5-dihydro-1H-imidazole-5-carboxylate (R06601, EC 3.5.2.17). Catalysed by 5-hydroxyisourate hydrolase: uraH (I9H09_09630).
  (S)-Allantoin <=> Allantoate. (S)-Allantoin + H2O <=> Allantoate (R02425, EC 3.5.2.5). Catalysed by allantoinase: puuE (I9H09_09625).
  Allantoate <=> (S)-Ureidoglycolate + Urea. Allantoate + H2O <=> (S)-Ureidoglycolate + Urea (R02422, EC 3.5.3.4). Catalysed by allantoicase: alc (I9H09_09615).
  Urea <=> HCO3- + Ammonia. Urea + 2 H2O <=> HCO3- + 2 Ammonia (R13420, EC 3.5.1.5). Catalysed by urease subunit alpha: ureC (I9H09_21085); urease subunit beta: I9H09_21080; urease subunit gamma: ureA (I9H09_21065).
  Ammonia <=> L-Glutamine. ATP + L-Glutamate + Ammonia <=> ADP + Orthophosphate + L-Glutamine (R00253, EC 6.3.1.2). Catalysed by glutamine synthetase: I9H09_08470, glnA (I9H09_23520), I9H09_23925, I9H09_23930.
  (S)-Allantoin <=> (R)(-)-Allantoin (R03925, EC 5.1.99.3). Catalysed by allantoin racemase: I9H09_08270.
  Acrylic acid <=> Propenoyl-CoA. Acetyl-CoA + Acrylic acid <=> Acetate + Propenoyl-CoA (R05509, EC 2.8.3.12). Catalysed by glutaconate CoA-transferase, subunit B: I9H09_18870.
  Acrylic acid <=> Acrylamide. Acrylic acid + Ammonia <=> Acrylamide + H2O (R05551, EC 3.5.1.4). Catalysed by amidase: I9H09_20325.
  3'-Phosphoadenylyl sulfate <=> Adenylyl sulfate. 3'-Phosphoadenylyl sulfate + H2O <=> Adenylyl sulfate + Orthophosphate (R00508, EC 3.1.3.7). Catalysed by 3'(2'), 5'-bisphosphate nucleotidase: cysQ (I9H09_01160).
  Thiosulfate <=> Sulfite. Thiosulfate + Cyanide ion <=> Sulfite + Thiocyanate (R01931, EC 2.8.1.1). Catalysed by thiosulfate/3-mercaptopyruvate sulfurtransferase: I9H09_23240; thiosulfate sulfurtransferase: glpE (I9H09_02095).
  D-Glucose 1-phosphate <=> UDP-glucose. UTP + D-Glucose 1-phosphate <=> Diphosphate + UDP-glucose (R00289, EC 2.7.7.9). Catalysed by UTP--glucose-1-phosphate uridylyltransferase: galU (I9H09_11740).
  UDP-glucose <=> UDP-glucuronate. UDP-glucose + H2O + 2 NAD+ <=> UDP-glucuronate + 2 NADH + 2 H+ (R00286, EC 1.1.1.22). Catalysed by UDPglucose 6-dehydrogenase: I9H09_12535.
  O-Phospho-L-serine <=> L-Serine. O-Phospho-L-serine + H2O <=> L-Serine + Orthophosphate (R00582, EC 3.1.3.3). Catalysed by phosphoserine phosphatase: serB (I9H09_21435); phosphoserine / homoserine phosphotransferase: thrH (I9H09_15250).
  Ethanol <=> Acetaldehyde. Ethanol + NADP+ <=> Acetaldehyde + NADPH + H+ (R00746, EC 1.1.1.2). Catalysed by alcohol dehydrogenase (NADP+): I9H09_15690.
  Ethanol <=> Acetaldehyde. Ethanol + NAD+ <=> Acetaldehyde + NADH + H+ (R00754, EC 1.1.1.1). Catalysed by alcohol dehydrogenase: yiaY (I9H09_18745).
  D-Fructose 1-phosphate <=> Glycerone phosphate. D-Fructose 1-phosphate <=> Glycerone phosphate + D-Glyceraldehyde (R02568, EC 4.1.2.13). Catalysed by fructose-bisphosphate aldolase, class II: fba.
  alpha-D-Glucose <=> beta-D-Glucose (R01602, EC 5.1.3.3). Catalysed by aldose 1-epimerase: I9H09_04325, I9H09_13780.
  beta-D-Glucose <=> D-Glucono-1,5-lactone. beta-D-Glucose + NAD+ <=> D-Glucono-1,5-lactone + NADH + H+ (R01520, EC 1.1.1.47). Catalysed by glucose 1-dehydrogenase: I9H09_14210.
  D-Glucono-1,5-lactone <=> D-Gluconic acid. D-Glucono-1,5-lactone + H2O <=> D-Gluconic acid (R01519, EC 3.1.1.17). Catalysed by gluconolactonase: I9H09_05535.
  beta-D-Glucose <=> D-Glucono-1,5-lactone. beta-D-Glucose + NADP+ <=> D-Glucono-1,5-lactone + NADPH + H+ (R01521, EC 1.1.1.47). Catalysed by glucose 1-dehydrogenase: I9H09_14210.
  beta-D-Glucose <=> beta-D-Glucose 6-phosphate. ATP + beta-D-Glucose <=> ADP + beta-D-Glucose 6-phosphate (R01600, EC 2.7.1.2). Catalysed by glucokinase: I9H09_05290.
  alpha-D-Glucose <=> alpha-D-Glucose 6-phosphate. ATP + alpha-D-Glucose <=> ADP + alpha-D-Glucose 6-phosphate (R01786, EC 2.7.1.2). Catalysed by glucokinase: I9H09_05290.
  D-Glucose 1-phosphate <=> alpha-D-Glucose 6-phosphate (R00959, EC 5.4.2.2). Catalysed by phosphoglucomutase: I9H09_11990; phosphomannomutase / phosphoglucomutase: I9H09_00145.
  myo-Inositol <=> 2,4,6/3,5-Pentahydroxycyclohexanone. myo-Inositol + NAD+ <=> 2,4,6/3,5-Pentahydroxycyclohexanone + NADH + H+ (R01183, EC 1.1.1.18). Catalysed by myo-inositol 2-dehydrogenase / D-chiro-inositol 1-dehydrogenase: I9H09_10370.
  2,4,6/3,5-Pentahydroxycyclohexanone <=> 3D-3,5/4-Trihydroxycyclohexane-1,2-dione. 2,4,6/3,5-Pentahydroxycyclohexanone <=> 3D-3,5/4-Trihydroxycyclohexane-1,2-dione + H2O (R02782, EC 4.2.1.44). Catalysed by inosose dehydratase: iolE (I9H09_10345).
  2-Deoxy-5-keto-D-gluconic acid <=> 2-Deoxy-5-keto-D-gluconic acid 6-phosphate. 2-Deoxy-5-keto-D-gluconic acid + ATP <=> 2-Deoxy-5-keto-D-gluconic acid 6-phosphate + ADP (R05661, EC 2.7.1.92). Catalysed by 5-dehydro-2-deoxygluconokinase: iolC (I9H09_10340).
  Pyridoxamine <=> Pyridoxal. Pyridoxamine + H2O + Oxygen <=> Pyridoxal + Ammonia + Hydrogen peroxide (R01710, EC 1.4.3.5). Catalysed by pyridoxamine 5'-phosphate oxidase: pdxH (I9H09_17890).
  Pyridoxine <=> Pyridoxal. Pyridoxine + Oxygen <=> Pyridoxal + Hydrogen peroxide (R01711, EC 1.4.3.5). Catalysed by pyridoxamine 5'-phosphate oxidase: pdxH.
  L-Homoserine <=> O-Phospho-L-homoserine. ATP + L-Homoserine <=> ADP + O-Phospho-L-homoserine (R01771, EC 2.7.1.39). Catalysed by phosphoserine / homoserine phosphotransferase: thrH.
  O-Phospho-L-homoserine <=> L-Threonine. O-Phospho-L-homoserine + H2O <=> L-Threonine + Orthophosphate (R01466, EC 4.2.3.1). Catalysed by threonine synthase: I9H09_06335.
  L-Threonine <=> Glycine. L-Threonine <=> Glycine + Acetaldehyde (R00751, EC 4.1.2.48). Catalysed by threonine aldolase: I9H09_23290.
  L-Homoserine <=> L-Aspartate 4-semialdehyde. L-Homoserine + NAD+ <=> L-Aspartate 4-semialdehyde + NADH + H+ (R01773, EC 1.1.1.3). Catalysed by homoserine dehydrogenase: I9H09_06330.
  L-Homoserine <=> L-Aspartate 4-semialdehyde. L-Homoserine + NADP+ <=> L-Aspartate 4-semialdehyde + NADPH + H+ (R01775, EC 1.1.1.3). Catalysed by homoserine dehydrogenase: I9H09_06330.
  L-Homoserine <=> O-Succinyl-L-homoserine. Succinyl-CoA + L-Homoserine <=> CoA + O-Succinyl-L-homoserine (R01777, EC 2.3.1.46). Catalysed by homoserine O-acetyltransferase/O-succinyltransferase: I9H09_21865.
  Pectate <=> Digalacturonate. Pectate + H2O <=> Digalacturonate + Pectate (R02360, EC 3.2.1.15). Catalysed by polygalacturonase: I9H09_26355.
  epsilon-Caprolactone <=> 6-Hydroxyhexanoic acid. epsilon-Caprolactone + H2O <=> 6-Hydroxyhexanoic acid (R03751, EC 3.1.1.17). Catalysed by gluconolactonase: I9H09_05535.
  N-Succinyl-LL-2,6-diaminoheptanedioate <=> LL-2,6-Diaminoheptanedioate. N-Succinyl-LL-2,6-diaminoheptanedioate + H2O <=> Succinate + LL-2,6-Diaminoheptanedioate (R02734, EC 3.5.1.18). Catalysed by succinyl-diaminopimelate desuccinylase: dapE (I9H09_06535).
  LL-2,6-Diaminoheptanedioate <=> meso-2,6-Diaminoheptanedioate (R02735, EC 5.1.1.7). Catalysed by diaminopimelate epimerase: dapF (I9H09_25015).
  meso-2,6-Diaminoheptanedioate <=> L-Lysine. meso-2,6-Diaminoheptanedioate <=> L-Lysine + CO2 (R00451, EC 4.1.1.20). Catalysed by diaminopimelate decarboxylase: I9H09_12735, lysA (I9H09_25010).
  D-Fructose <=> D-Fructose 1-phosphate. Protein N(pi)-phospho-L-histidine + D-Fructose <=> Protein histidine + D-Fructose 1-phosphate (R03232, EC 2.7.1.202). Catalysed by fructose PTS system EIIBC or EIIC component: I9H09_03010.
  2-Carboxy-2,5-dihydro-5-oxofuran-2-acetate <=> 3-Carboxy-cis,cis-muconate (R03307, EC 5.5.1.2). Catalysed by 3-carboxy-cis,cis-muconate cycloisomerase: I9H09_14870.
  2-Carboxy-2,5-dihydro-5-oxofuran-2-acetate <=> 2-Oxo-2,3-dihydrofuran-5-acetate. 2-Carboxy-2,5-dihydro-5-oxofuran-2-acetate <=> 2-Oxo-2,3-dihydrofuran-5-acetate + CO2 (R03470, EC 4.1.1.44). Catalysed by 4-carboxymuconolactone decarboxylase: pcaC (I9H09_14865), I9H09_19625.
  D-Allose 6-phosphate <=> D-Allulose 6-phosphate (R09030, EC 5.3.1.6). Catalysed by ribose 5-phosphate isomerase B: rpiB.
  3-Hydroxy-3-(4-methylpent-3-en-1-yl)glutaryl-CoA <=> 7-Methyl-3-oxo-6-octenoyl-CoA. 3-Hydroxy-3-(4-methylpent-3-en-1-yl)glutaryl-CoA <=> 7-Methyl-3-oxo-6-octenoyl-CoA + Acetate (R08090, EC 4.1.3.4). Catalysed by hydroxymethylglutaryl-CoA lyase: I9H09_13230.
  7-Methyl-3-oxo-6-octenoyl-CoA <=> 5-Methylhex-4-enoyl-CoA + Acetyl-CoA. 7-Methyl-3-oxo-6-octenoyl-CoA + CoA <=> 5-Methylhex-4-enoyl-CoA + Acetyl-CoA (R08091, EC 2.3.1.16). Catalysed by acetyl-CoA acyltransferase: fadA.
  (2E)-5-Methylhexa-2,4-dienoyl-CoA <=> 3-Hydroxy-5-methylhex-4-enoyl-CoA. (2E)-5-Methylhexa-2,4-dienoyl-CoA + H2O <=> 3-Hydroxy-5-methylhex-4-enoyl-CoA (R08093, EC 4.2.1.17). Catalysed by enoyl-CoA hydratase: I9H09_11485; 3-hydroxyacyl-CoA dehydrogenase / enoyl-CoA hydratase / 3-hydroxybutyryl-CoA epimerase / enoyl-CoA isomerase: fadB.
  3-Hydroxy-5-methylhex-4-enoyl-CoA <=> 5-Methyl-3-oxo-4-hexenoyl-CoA. 3-Hydroxy-5-methylhex-4-enoyl-CoA + NAD+ <=> 5-Methyl-3-oxo-4-hexenoyl-CoA + NADH + H+ (R08094, EC 1.1.1.35). Catalysed by 3-hydroxyacyl-CoA dehydrogenase / enoyl-CoA hydratase / 3-hydroxybutyryl-CoA epimerase / enoyl-CoA isomerase: fadB.
  5-Methyl-3-oxo-4-hexenoyl-CoA <=> 3-Methylcrotonyl-CoA. 5-Methyl-3-oxo-4-hexenoyl-CoA + CoA <=> 3-Methylcrotonyl-CoA + Acetyl-CoA (R08095, EC 2.3.1.16). Catalysed by acetyl-CoA acyltransferase: fadA.
  O-Phospho-L-serine <=> 3-Phosphonooxypyruvate. O-Phospho-L-serine + 2-Oxoglutarate <=> 3-Phosphonooxypyruvate + L-Glutamate (R04173, EC 2.6.1.52). Catalysed by phosphoserine aminotransferase: serC (I9H09_07695).
  2,3,4,5-Tetrahydrodipicolinate <=> (2S,4S)-4-Hydroxy-2,3,4,5-tetrahydrodipicolinate. 2,3,4,5-Tetrahydrodipicolinate + NAD+ + H2O <=> (2S,4S)-4-Hydroxy-2,3,4,5-tetrahydrodipicolinate + NADH + H+ (R04198, EC 1.17.1.8). Catalysed by 4-hydroxy-tetrahydrodipicolinate reductase: dapB (I9H09_19755).
  2,3,4,5-Tetrahydrodipicolinate <=> (2S,4S)-4-Hydroxy-2,3,4,5-tetrahydrodipicolinate. 2,3,4,5-Tetrahydrodipicolinate + NADP+ + H2O <=> (2S,4S)-4-Hydroxy-2,3,4,5-tetrahydrodipicolinate + NADPH + H+ (R04199, EC 1.17.1.8). Catalysed by 4-hydroxy-tetrahydrodipicolinate reductase: dapB.
  2,3,4,5-Tetrahydrodipicolinate <=> N-Succinyl-2-L-amino-6-oxoheptanedioate. Succinyl-CoA + 2,3,4,5-Tetrahydrodipicolinate + H2O <=> CoA + N-Succinyl-2-L-amino-6-oxoheptanedioate (R04365, EC 2.3.1.117). Catalysed by 2,3,4,5-tetrahydropyridine-2,6-dicarboxylate N-succinyltransferase: dapD (I9H09_06560).
  N-Succinyl-LL-2,6-diaminoheptanedioate <=> N-Succinyl-2-L-amino-6-oxoheptanedioate. N-Succinyl-LL-2,6-diaminoheptanedioate + 2-Oxoglutarate <=> N-Succinyl-2-L-amino-6-oxoheptanedioate + L-Glutamate (R04475, EC 2.6.1.17). Catalysed by acetylornithine/N-succinyldiaminopimelate aminotransferase: I9H09_13835; N-succinyldiaminopimelate aminotransferase: dapC (I9H09_06580).
  Chloroacetaldehyde <=> Chloroacetic acid. Chloroacetaldehyde + NAD+ + H2O <=> Chloroacetic acid + NADH + H+ (R05286, EC 1.2.1.3). Catalysed by aldehyde dehydrogenase (NAD+): I9H09_08295, I9H09_09725.
  Chloroacetic acid <=> Glycolate. Chloroacetic acid + H2O <=> Glycolate + Hydrochloric acid (R05287, EC 3.8.1.2). Catalysed by 2-haloacid dehalogenase: I9H09_08185, I9H09_12595.
  trans-3-Chloro-2-propene-1-ol <=> trans-3-Chloroallyl aldehyde. trans-3-Chloro-2-propene-1-ol + NAD+ <=> trans-3-Chloroallyl aldehyde + NADH + H+ (R05233, EC 1.1.1.1). Catalysed by alcohol dehydrogenase: yiaY.
  trans-3-Chloroallyl aldehyde <=> trans-3-Chloroacrylic acid. trans-3-Chloroallyl aldehyde + H2O <=> trans-3-Chloroacrylic acid + 2 H+ (R05237, EC 1.2.1.3). Catalysed by aldehyde dehydrogenase (NAD+): I9H09_08295, I9H09_09725.
  cis-3-Chloro-2-propene-1-ol <=> cis-3-Chloroallyl aldehyde. cis-3-Chloro-2-propene-1-ol + NAD+ <=> cis-3-Chloroallyl aldehyde + NADH + H+ (R05234, EC 1.1.1.1). Catalysed by alcohol dehydrogenase: yiaY.
  cis-3-Chloroallyl aldehyde <=> cis-3-Chloroacrylic acid. cis-3-Chloroallyl aldehyde + H2O <=> cis-3-Chloroacrylic acid + 2 H+ (R05238, EC 1.2.1.3). Catalysed by aldehyde dehydrogenase (NAD+): I9H09_08295, I9H09_09725.
  Benzoylacetyl-CoA <=> Benzoyl-CoA. Benzoylacetyl-CoA + CoA <=> Benzoyl-CoA + Acetyl-CoA (R05506, EC 2.3.1.16). Catalysed by acetyl-CoA acyltransferase: fadA.
  Urea-1-carboxylate <=> CO2. Urea-1-carboxylate + H2O <=> 2 CO2 + 2 Ammonia (R00005, EC 3.5.1.54). Catalysed by allophanate hydrolase: atzF (I9H09_05600), atzF (I9H09_18710).
  1-Hydroxymethylnaphthalene <=> 1-Naphthaldehyde. 1-Hydroxymethylnaphthalene + NAD+ <=> 1-Naphthaldehyde + NADH + H+ (R06917, EC 1.1.1.1). Catalysed by alcohol dehydrogenase: yiaY.
  (2-Naphthyl)methanol <=> 2-Naphthaldehyde. (2-Naphthyl)methanol + NAD+ <=> 2-Naphthaldehyde + NADH + H+ (R06927, EC 1.1.1.1). Catalysed by alcohol dehydrogenase: yiaY.
  2-Phenylacetamide <=> Phenylacetic acid. 2-Phenylacetamide + H2O <=> Phenylacetic acid + Ammonia (R02540, EC 3.5.1.4). Catalysed by amidase: I9H09_20325.
  Benzamide <=> Benzoate. Benzamide + H2O <=> Benzoate + Ammonia (R05590, EC 3.5.1.4). Catalysed by amidase: I9H09_20325.
  1D-chiro-Inositol <=> 1-Keto-D-chiro-inositol. 1D-chiro-Inositol + NAD+ <=> 1-Keto-D-chiro-inositol + NADH + H+ (R09951, EC 1.1.1.369). Catalysed by myo-inositol 2-dehydrogenase / D-chiro-inositol 1-dehydrogenase: I9H09_10370.
  Methanesulfonic acid <=> Sulfite. Methanesulfonic acid + Reduced FMN + Oxygen <=> FMN + Sulfite + H2O + Formaldehyde (R10206, EC 1.14.14.34, 1.14.14.5). Catalysed by FMN reductase: ssuE (I9H09_10550); alkanesulfonate monooxygenase: ssuD (I9H09_10475).
  3,24-Dioxocholest-4-en-26-oyl-CoA <=> 3-Oxochol-4-en-24-oyl-CoA. 3,24-Dioxocholest-4-en-26-oyl-CoA + CoA <=> 3-Oxochol-4-en-24-oyl-CoA + Propanoyl-CoA (R13467, EC 2.3.1.16). Catalysed by acetyl-CoA acyltransferase: fadA.
  3,22-Dioxochol-4-en-24-oyl-CoA <=> 3-Oxopregnene-20-carboxyl-CoA. 3,22-Dioxochol-4-en-24-oyl-CoA + CoA <=> 3-Oxopregnene-20-carboxyl-CoA + Acetyl-CoA (R13471, EC 2.3.1.16). Catalysed by acetyl-CoA acyltransferase: fadA.
  3-[(3aS,4S,5R,7aS)-5-Hydroxy-7a-methyl-1-oxooctahydro-1H-inden-4-yl]-3-oxopropanoyl-CoA <=> (3aS,4S,5R,7aS)-5-Hydroxy-7a-methyl-1-oxooctahydro-1H-indene-4-carboxyl-CoA + Acetyl-CoA. 3-[(3aS,4S,5R,7aS)-5-Hydroxy-7a-methyl-1-oxooctahydro-1H-inden-4-yl]-3-oxopropanoyl-CoA + CoA <=> (3aS,4S,5R,7aS)-5-Hydroxy-7a-methyl-1-oxooctahydro-1H-indene-4-carboxyl-CoA + Acetyl-CoA (R13479, EC 2.3.1.16). Catalysed by acetyl-CoA acyltransferase: fadA.
  9-Carboxy-6-methyl-3,7-dioxononanoyl-CoA <=> 7-Carboxy-4-methyl-5-oxoheptanoyl-CoA. 9-Carboxy-6-methyl-3,7-dioxononanoyl-CoA + CoA <=> 7-Carboxy-4-methyl-5-oxoheptanoyl-CoA + Acetyl-CoA (R13483, EC 2.3.1.16). Catalysed by acetyl-CoA acyltransferase: fadA.
  Guanidine <=> Carboxyguanidine. ATP + Guanidine + HCO3- <=> ADP + Orthophosphate + Carboxyguanidine (R13626, EC 6.3.4.26). Catalysed by urea/guanidine carboxylase: uca (I9H09_18705).

Other genes on the map:
  fdx (I9H09_05980): ferredoxin, 2Fe-2S [K04755]
  sfnG (I9H09_14270): dimethylsulfone monooxygenase [K17228; EC 1.14.14.35]

Modules complete in this genome:
  Pentose phosphate pathway (Pentose phosphate cycle) (M00004)
  Pentose phosphate pathway, oxidative phase, glucose-6P => ribulose-5P (M00006)
  Pentose phosphate pathway, non-oxidative phase, fructose-6P => ribose-5P (M00007)
  Entner-Doudoroff pathway, glucose-6P => glyceraldehyde-3P + pyruvate (M00008)
  Assimilatory sulfate reduction, sulfate => H2S (M00176)
  Lysine degradation, bacteria, L-lysine => glutarate => succinate/acetyl-CoA (M00957)
  Methylcitrate cycle (M00982)
